# Metabolic pathways - Brucella canis RM6/66 (part 4 of 7)
KEGG pathway bcar01100
Organism: Brucella canis RM6/66 (Prokaryotes > Bacteria > Alphaproteobacteria > Brucella)
Projected from a reference pathway through KEGG orthologs, so not all of it need apply to this organism.

Cobalamin biosynthesis, cobyrinate a,c-diamide => cobalamin (module M00122, partly present)
Step 4: Adenosyl cobinamide <=> Adenosyl cobinamide phosphate. Adenosyl cobinamide + ATP <=> Adenosyl cobinamide phosphate + ADP (R05221, EC 2.7.1.156). Catalysed by adenosylcobinamide kinase / adenosylcobinamide-phosphate guanylyltransferase: cobP (DK60_1347). Alternatively: Adenosyl cobinamide + GTP <=> Adenosyl cobinamide phosphate + GDP (R06558, EC 2.7.1.156). Catalysed by adenosylcobinamide kinase / adenosylcobinamide-phosphate guanylyltransferase: cobP.
  Alternative to steps 3-4: Adenosyl cobyrinate hexaamide <=> Adenosyl cobinamide phosphate. Adenosyl cobyrinate hexaamide + D-1-Aminopropan-2-ol O-phosphate + ATP <=> Adenosyl cobinamide phosphate + ADP + Orthophosphate (R06529, EC 6.3.1.10). Catalysed by cobalamin biosynthesis protein CobC: DK60_1334; adenosylcobinamide-phosphate synthase: cobD.
Step 5: Adenosyl cobinamide phosphate <=> Adenosine-GDP-cobinamide. Adenosyl cobinamide phosphate + GTP <=> Adenosine-GDP-cobinamide + Diphosphate (R05222, EC 2.7.7.62). Catalysed by adenosylcobinamide kinase / adenosylcobinamide-phosphate guanylyltransferase: cobP.
Step 6: New starting compound: Dimethylbenzimidazole <=> N1-(5-Phospho-alpha-D-ribosyl)-5,6-dimethylbenzimidazole. Nicotinate D-ribonucleotide + Dimethylbenzimidazole <=> Nicotinate + N1-(5-Phospho-alpha-D-ribosyl)-5,6-dimethylbenzimidazole + H+ (R04148, EC 2.4.2.21). Catalysed by nicotinate-nucleotide--dimethylbenzimidazole phosphoribosyltransferase: cobT (DK60_926).
Step 7: N1-(5-Phospho-alpha-D-ribosyl)-5,6-dimethylbenzimidazole <=> alpha-Ribazole. Reaction R04594. No gene is listed for this step.
Step 8: Adenosine-GDP-cobinamide + alpha-Ribazole <=> Cobamide coenzyme. Cobamide coenzyme + GMP <=> Adenosine-GDP-cobinamide + alpha-Ribazole (R05223, EC 2.7.8.26). Catalysed by adenosylcobinamide-GDP ribazoletransferase: cobS (DK60_925).

Riboflavin biosynthesis, plants and bacteria, GTP => riboflavin/FMN/FAD (module M00125, partly present)
Step 1: GTP <=> 2,5-Diamino-6-(5-phospho-D-ribosylamino)pyrimidin-4(3H)-one. GTP + 4 H2O <=> Formate + 2,5-Diamino-6-(5-phospho-D-ribosylamino)pyrimidin-4(3H)-one + 2 Orthophosphate (R00425, EC 3.5.4.25). Catalysed by 3,4-dihydroxy 2-butanone 4-phosphate synthase / GTP cyclohydrolase II: ribB (DK60_513).
Step 2: 2,5-Diamino-6-(5-phospho-D-ribosylamino)pyrimidin-4(3H)-one <=> 5-Amino-6-(5'-phosphoribosylamino)uracil. 2,5-Diamino-6-(5-phospho-D-ribosylamino)pyrimidin-4(3H)-one + H2O <=> 5-Amino-6-(5'-phosphoribosylamino)uracil + Ammonia (R03459, EC 3.5.4.26). Catalysed by diaminohydroxyphosphoribosylaminopyrimidine deaminase / 5-amino-6-(5-phosphoribosylamino)uracil reductase: ribD (DK60_831).
Step 3: 5-Amino-6-(5'-phosphoribosylamino)uracil <=> 5-Amino-6-(5'-phospho-D-ribitylamino)uracil. 5-Amino-6-(5'-phospho-D-ribitylamino)uracil + NADP+ <=> 5-Amino-6-(5'-phosphoribosylamino)uracil + NADPH + H+ (R03458, EC 1.1.1.193). Catalysed by diaminohydroxyphosphoribosylaminopyrimidine deaminase / 5-amino-6-(5-phosphoribosylamino)uracil reductase: ribD.
Step 4: 5-Amino-6-(5'-phospho-D-ribitylamino)uracil <=> 5-Amino-6-(1-D-ribitylamino)uracil. Reaction R07280. No gene is listed for this step.
Step 5: New starting compound: D-Ribulose 5-phosphate <=> L-3,4-Dihydroxybutan-2-one 4-phosphate. D-Ribulose 5-phosphate <=> L-3,4-Dihydroxybutan-2-one 4-phosphate + Formate (R07281, EC 4.1.99.12). Catalysed by 3,4-dihydroxy 2-butanone 4-phosphate synthase / GTP cyclohydrolase II: ribB.
Step 6: 5-Amino-6-(1-D-ribitylamino)uracil + L-3,4-Dihydroxybutan-2-one 4-phosphate <=> 6,7-Dimethyl-8-(D-ribityl)lumazine. 5-Amino-6-(1-D-ribitylamino)uracil + L-3,4-Dihydroxybutan-2-one 4-phosphate <=> 6,7-Dimethyl-8-(D-ribityl)lumazine + 2 H2O + Orthophosphate (R04457, EC 2.5.1.78). Catalysed by 6,7-dimethyl-8-ribityllumazine synthase: ribH2 (DK60_2396), ribH (DK60_833).
Step 7: 6,7-Dimethyl-8-(D-ribityl)lumazine <=> Riboflavin. 2 6,7-Dimethyl-8-(D-ribityl)lumazine <=> Riboflavin + 5-Amino-6-(1-D-ribitylamino)uracil (R00066, EC 2.5.1.9). Catalysed by riboflavin synthase: ribE (DK60_832).
Step 8: Riboflavin <=> FMN. ATP + Riboflavin <=> ADP + FMN (R00549, EC 2.7.1.26). Catalysed by riboflavin kinase / FMN adenylyltransferase: ribF (DK60_3072).
Step 9: FMN <=> FAD. ATP + FMN <=> Diphosphate + FAD (R00161, EC 2.7.7.2). Catalysed by riboflavin kinase / FMN adenylyltransferase: ribF.

Methionine biosynthesis, aspartate => homoserine => methionine (module M00017, partly present)
Step 1: L-Aspartate <=> 4-Phospho-L-aspartate. Reaction R00480 (DK60_1861), as in step 1 of module M00016.
Step 2: 4-Phospho-L-aspartate <=> L-Aspartate 4-semialdehyde. Reaction R02291 (asd), as in step 2 of module M00016.
Step 3: L-Aspartate 4-semialdehyde <=> L-Homoserine. Reaction R01773 (DK60_1313), as in step 3 of module M00018. Alternatively: Reaction R01775 (DK60_1313), as in step 3 of module M00018.
Step 4: L-Homoserine <=> O-Succinyl-L-homoserine. Succinyl-CoA + L-Homoserine <=> CoA + O-Succinyl-L-homoserine (R01777, EC 2.3.1.46). Catalysed by homoserine O-succinyltransferase/O-acetyltransferase: metA (DK60_2208).
Step 5: O-Succinyl-L-homoserine <=> L-Cystathionine. Reaction R03260. No gene is listed for this step.
Step 6: From the product of step 3: L-Homoserine <=> O-Phospho-L-homoserine. Reaction R01771 (thrB), as in step 4 of module M00018.
Step 7: O-Phospho-L-homoserine <=> L-Cystathionine. Reaction R13363. No gene is listed for this step.
Step 8: L-Cystathionine <=> L-Homocysteine. L-Cystathionine + H2O <=> L-Homocysteine + Ammonia + Pyruvate (R01286, EC 4.4.1.13). Catalysed by cysteine-S-conjugate beta-lyase: metC (DK60_807).
Step 9: L-Homocysteine <=> L-Methionine. 5-Methyltetrahydrofolate + L-Homocysteine <=> Tetrahydrofolate + L-Methionine (R00946, EC 2.1.1.13). Catalysed by 5-methyltetrahydrofolate--homocysteine methyltransferase: metH (DK60_290).

Pimeloyl-ACP biosynthesis, BioC-BioH pathway, malonyl-ACP => pimeloyl-ACP (module M00572, partly present)
Step 1: Malonyl-[acyl-carrier protein] <=> Malonyl-[acp] methyl ester. Reaction R09543. No gene is listed for this step.
Step 2: Malonyl-[acp] methyl ester <=> 3-Ketoglutaryl-[acp] methyl ester. Malonyl-[acp] methyl ester + Malonyl-[acyl-carrier protein] <=> 3-Ketoglutaryl-[acp] methyl ester + CO2 + Acyl-carrier protein (R10115, EC 2.3.1.179, 2.3.1.41). Catalysed by 3-oxoacyl-[acyl-carrier-protein] synthase I: DK60_99; 3-oxoacyl-[acyl-carrier-protein] synthase II: fabF, DK60_912, DK60_913.
Step 3: 3-Ketoglutaryl-[acp] methyl ester <=> 3-Hydroxyglutaryl-[acp] methyl ester. 3-Ketoglutaryl-[acp] methyl ester + NADPH + H+ <=> 3-Hydroxyglutaryl-[acp] methyl ester + NADP+ (R10116, EC 1.1.1.100). Catalysed by 3-oxoacyl-[acyl-carrier protein] reductase: DK60_2018, DK60_2122, DK60_2471, DK60_2701, DK60_2921, fabG.
Step 4: 3-Hydroxyglutaryl-[acp] methyl ester <=> Enoylglutaryl-[acp] methyl ester. 3-Hydroxyglutaryl-[acp] methyl ester <=> Enoylglutaryl-[acp] methyl ester + H2O (R10117, EC 4.2.1.59). Catalysed by 3-hydroxyacyl-[acyl-carrier-protein] dehydratase: fabZ.
Step 5: Enoylglutaryl-[acp] methyl ester <=> Glutaryl-[acp] methyl ester. Enoylglutaryl-[acp] methyl ester + NADPH + H+ <=> Glutaryl-[acp] methyl ester + NADP+ (R10118, EC 1.3.1.10). Catalysed by enoyl-[acyl-carrier protein] reductase I: DK60_504, DK60_98.
Step 6: Glutaryl-[acp] methyl ester <=> 3-Ketopimeloyl-[acp] methyl ester. Glutaryl-[acp] methyl ester + Malonyl-[acyl-carrier protein] <=> 3-Ketopimeloyl-[acp] methyl ester + CO2 + Acyl-carrier protein (R10119, EC 2.3.1.179, 2.3.1.41). Catalysed by 3-oxoacyl-[acyl-carrier-protein] synthase I: DK60_99; 3-oxoacyl-[acyl-carrier-protein] synthase II: fabF, DK60_912, DK60_913.
Step 7: 3-Ketopimeloyl-[acp] methyl ester <=> 3-Hydroxypimeloyl-[acp] methyl ester. 3-Ketopimeloyl-[acp] methyl ester + NADPH + H+ <=> 3-Hydroxypimeloyl-[acp] methyl ester + NADP+ (R10120, EC 1.1.1.100). Catalysed by 3-oxoacyl-[acyl-carrier protein] reductase: DK60_2018, DK60_2122, DK60_2471, DK60_2701, DK60_2921, fabG.
Step 8: 3-Hydroxypimeloyl-[acp] methyl ester <=> Enoylpimeloyl-[acp] methyl ester. 3-Hydroxypimeloyl-[acp] methyl ester <=> Enoylpimeloyl-[acp] methyl ester + H2O (R10121, EC 4.2.1.59). Catalysed by 3-hydroxyacyl-[acyl-carrier-protein] dehydratase: fabZ.
Step 9: Enoylpimeloyl-[acp] methyl ester <=> Pimeloyl-[acyl-carrier protein] methyl ester. Enoylpimeloyl-[acp] methyl ester + NADPH + H+ <=> Pimeloyl-[acyl-carrier protein] methyl ester + NADP+ (R10122, EC 1.3.1.10). Catalysed by enoyl-[acyl-carrier protein] reductase I: DK60_504, DK60_98.
Step 10: Pimeloyl-[acyl-carrier protein] methyl ester <=> Pimeloyl-[acyl-carrier protein]. Reaction R09725. No gene is listed for this step.

C5 isoprenoid biosynthesis, non-mevalonate pathway (module M00096, partly present)
Step 1: D-Glyceraldehyde 3-phosphate + Pyruvate <=> 1-Deoxy-D-xylulose 5-phosphate. Pyruvate + D-Glyceraldehyde 3-phosphate <=> 1-Deoxy-D-xylulose 5-phosphate + CO2 (R05636, EC 2.2.1.7). Catalysed by 1-deoxy-D-xylulose-5-phosphate synthase: dxs (DK60_520).
Step 2: 1-Deoxy-D-xylulose 5-phosphate <=> 2-C-Methyl-D-erythritol 4-phosphate. Reaction R05688. No gene is listed for this step.
Step 3: 2-C-Methyl-D-erythritol 4-phosphate <=> 4-(Cytidine 5'-diphospho)-2-C-methyl-D-erythritol. 2-C-Methyl-D-erythritol 4-phosphate + CTP <=> 4-(Cytidine 5'-diphospho)-2-C-methyl-D-erythritol + Diphosphate (R05633, EC 2.7.7.60). Catalysed by 2-C-methyl-D-erythritol 4-phosphate cytidylyltransferase / 2-C-methyl-D-erythritol 2,4-cyclodiphosphate synthase: ispD (DK60_1173).
Step 4: 4-(Cytidine 5'-diphospho)-2-C-methyl-D-erythritol <=> 2-Phospho-4-(cytidine 5'-diphospho)-2-C-methyl-D-erythritol. 4-(Cytidine 5'-diphospho)-2-C-methyl-D-erythritol + ATP <=> 2-Phospho-4-(cytidine 5'-diphospho)-2-C-methyl-D-erythritol + ADP (R05634, EC 2.7.1.148). Catalysed by 4-diphosphocytidyl-2-C-methyl-D-erythritol kinase: ispE (DK60_480).
Step 5: 2-Phospho-4-(cytidine 5'-diphospho)-2-C-methyl-D-erythritol <=> 2-C-Methyl-D-erythritol 2,4-cyclodiphosphate. 2-Phospho-4-(cytidine 5'-diphospho)-2-C-methyl-D-erythritol <=> 2-C-Methyl-D-erythritol 2,4-cyclodiphosphate + CMP (R05637, EC 4.6.1.12). Catalysed by 2-C-methyl-D-erythritol 4-phosphate cytidylyltransferase / 2-C-methyl-D-erythritol 2,4-cyclodiphosphate synthase: ispD.
Step 6: 2-C-Methyl-D-erythritol 2,4-cyclodiphosphate <=> 1-Hydroxy-2-methyl-2-butenyl 4-diphosphate. 2-C-Methyl-D-erythritol 2,4-cyclodiphosphate + 2 Reduced ferredoxin <=> 1-Hydroxy-2-methyl-2-butenyl 4-diphosphate + H2O + 2 Oxidized ferredoxin (R08689, EC 1.17.7.1). Catalysed by (E)-4-hydroxy-3-methylbut-2-enyl-diphosphate synthase: ispG (DK60_1772). Alternatively: 1-Hydroxy-2-methyl-2-butenyl 4-diphosphate + H2O + Oxidized flavodoxin <=> 2-C-Methyl-D-erythritol 2,4-cyclodiphosphate + Reduced flavodoxin (R10859, EC 1.17.7.3). Catalysed by (E)-4-hydroxy-3-methylbut-2-enyl-diphosphate synthase: ispG.
Step 7: 1-Hydroxy-2-methyl-2-butenyl 4-diphosphate <=> Isopentenyl diphosphate. 1-Hydroxy-2-methyl-2-butenyl 4-diphosphate + 2 Reduced ferredoxin + 2 H+ <=> Isopentenyl diphosphate + 2 Oxidized ferredoxin + H2O (R05884, EC 1.17.7.4). Catalysed by 4-hydroxy-3-methylbut-2-en-1-yl diphosphate reductase: ispH (DK60_559).
Step 8: Isopentenyl diphosphate <=> Dimethylallyl diphosphate. Reaction R01123. No gene is listed for this step.

Ubiquinone biosynthesis, O2-independent, prokaryotes, chorismate (+ polyprenyl-PP) => ubiquinol (module M00989, partly present)
Step 1: Chorismate <=> 4-Hydroxybenzoate. Reaction R01302. No gene is listed for this step.
Step 2: 4-Hydroxybenzoate + all-trans-Polyprenyl diphosphate <=> 4-Hydroxy-3-polyprenylbenzoate. all-trans-Polyprenyl diphosphate + 4-Hydroxybenzoate <=> 4-Hydroxy-3-polyprenylbenzoate + Diphosphate (R05000, EC 2.5.1.39). Catalysed by 4-hydroxybenzoate polyprenyltransferase: ubiA (DK60_500).
Step 3: 4-Hydroxy-3-polyprenylbenzoate <=> 2-Polyprenylphenol. 2-Polyprenylphenol + CO2 <=> 4-Hydroxy-3-polyprenylbenzoate (R04985, EC 4.1.1.98). Catalysed by 4-hydroxy-3-polyprenylbenzoate decarboxylase: ubiD (DK60_3160); flavin prenyltransferase: DK60_3161.
Step 4: 2-Polyprenylphenol <=> 2-Polyprenyl-6-hydroxyphenol. 2-Polyprenylphenol + Prephenate + Acceptor <=> 2-Polyprenyl-6-hydroxyphenol + Phenylpyruvate + CO2 + Reduced acceptor (R13439, EC 1.97.1.15). Catalysed by 2-(all-trans-polyprenyl)phenol 6-hydroxylase (prephenate) UbiU: DK60_3158; 2-(all-trans-polyprenyl)phenol 6-hydroxylase (prephenate) UbiV: DK60_3157.
Step 5: 2-Polyprenyl-6-hydroxyphenol <=> 2-Polyprenyl-6-methoxyphenol. 2-Polyprenyl-6-hydroxyphenol + S-Adenosyl-L-methionine <=> 2-Polyprenyl-6-methoxyphenol + S-Adenosyl-L-homocysteine (R08769, EC 2.1.1.222). Catalysed by 2-polyprenyl-6-hydroxyphenyl methylase / 3-demethylubiquinone-9 3-methyltransferase: ubiG (DK60_1862).
Step 6: 2-Polyprenyl-6-methoxyphenol <=> 2-Methoxy-6-all-trans-polyprenyl-1,4-benzoquinol. 2-Polyprenyl-6-methoxyphenol + Prephenate + Acceptor <=> 2-Methoxy-6-all-trans-polyprenyl-1,4-benzoquinol + Phenylpyruvate + CO2 + Reduced acceptor (R13440, EC 1.97.1.15). Catalysed by 2-(all-trans-polyprenyl)phenol 6-hydroxylase (prephenate) UbiU: DK60_3158; 2-(all-trans-polyprenyl)phenol 6-hydroxylase (prephenate) UbiV: DK60_3157.
Step 7: 2-Methoxy-6-all-trans-polyprenyl-1,4-benzoquinol <=> 5-Methoxy-2-methyl-3-(all-trans-polyprenyl)benzene-1,4-diol. S-Adenosyl-L-methionine + 2-Methoxy-6-all-trans-polyprenyl-1,4-benzoquinol <=> S-Adenosyl-L-homocysteine + 5-Methoxy-2-methyl-3-(all-trans-polyprenyl)benzene-1,4-diol (R09737, EC 2.1.1.201). Catalysed by demethylmenaquinone methyltransferase / 2-methoxy-6-polyprenyl-1,4-benzoquinol methylase: DK60_2748.
Step 8: 5-Methoxy-2-methyl-3-(all-trans-polyprenyl)benzene-1,4-diol <=> 3-Demethylubiquinol. 5-Methoxy-2-methyl-3-(all-trans-polyprenyl)benzene-1,4-diol + Prephenate + Acceptor <=> 3-Demethylubiquinol + Phenylpyruvate + CO2 + Reduced acceptor (R13441, EC 1.97.1.15). Catalysed by 2-(all-trans-polyprenyl)phenol 6-hydroxylase (prephenate) UbiU: DK60_3158; 2-(all-trans-polyprenyl)phenol 6-hydroxylase (prephenate) UbiV: DK60_3157.
Step 9: 3-Demethylubiquinol <=> Ubiquinol. S-Adenosyl-L-methionine + 3-Demethylubiquinol <=> S-Adenosyl-L-homocysteine + Ubiquinol (R12657, EC 2.1.1.64). Catalysed by 2-polyprenyl-6-hydroxyphenyl methylase / 3-demethylubiquinone-9 3-methyltransferase: ubiG.

De novo pyrimidine biosynthesis, glutamine (+ PRPP) => UMP (module M00051, partly present)
Step 1: L-Glutamine <=> Carbamoyl phosphate. 2 ATP + L-Glutamine + HCO3- + H2O <=> 2 ADP + Orthophosphate + L-Glutamate + Carbamoyl phosphate (R00575, EC 6.3.5.5). Catalysed by carbamoyl-phosphate synthase large subunit: carB (DK60_1514); carbamoyl-phosphate synthase small subunit: carA (DK60_1510).
Step 2: Carbamoyl phosphate <=> N-Carbamoyl-L-aspartate. Carbamoyl phosphate + L-Aspartate <=> Orthophosphate + N-Carbamoyl-L-aspartate (R01397, EC 2.1.3.2). Catalysed by aspartate carbamoyltransferase catalytic subunit: pyrB (DK60_2310).
Step 3: N-Carbamoyl-L-aspartate <=> (S)-Dihydroorotate. (S)-Dihydroorotate + H2O <=> N-Carbamoyl-L-aspartate (R01993, EC 3.5.2.3). Catalysed by dihydroorotase: pyrC (DK60_2311), pyrC (DK60_739).
Step 4: (S)-Dihydroorotate <=> Orotate. (S)-Dihydroorotate + Quinone <=> Orotate + Hydroquinone (R01868, EC 1.3.5.2). Catalysed by dihydroorotate dehydrogenase: pyrD (DK60_408).
Step 5: Orotate + 5-Phospho-alpha-D-ribose 1-diphosphate <=> Orotidine 5'-phosphate. Orotidine 5'-phosphate + Diphosphate <=> Orotate + 5-Phospho-alpha-D-ribose 1-diphosphate (R01870, EC 2.4.2.10). Catalysed by orotate phosphoribosyltransferase: pyrE (DK60_724).
Step 6: Orotidine 5'-phosphate <=> UMP. Orotidine 5'-phosphate <=> UMP + CO2 (R00965, EC 4.1.1.23). Catalysed by orotidine-5'-phosphate decarboxylase: pyrF (DK60_59).

Pyridoxal phosphate biosynthesis, erythrose-4P => pyridoxal-P (module M00124, partly present)
Step 1: D-Erythrose 4-phosphate <=> 4-Phospho-D-erythronate. Reaction R01825. No gene is listed for this step.
Step 2: 4-Phospho-D-erythronate <=> 2-Oxo-3-hydroxy-4-phosphobutanoate. Reaction R04210. No gene is listed for this step.
Step 3: 2-Oxo-3-hydroxy-4-phosphobutanoate <=> O-Phospho-4-hydroxy-L-threonine. O-Phospho-4-hydroxy-L-threonine + 2-Oxoglutarate <=> 2-Oxo-3-hydroxy-4-phosphobutanoate + L-Glutamate (R05085, EC 2.6.1.52). Catalysed by phosphoserine aminotransferase: DK60_1694.
Step 4: O-Phospho-4-hydroxy-L-threonine <=> 2-Amino-3-oxo-4-phosphonooxybutyrate. O-Phospho-4-hydroxy-L-threonine + NAD+ <=> 2-Amino-3-oxo-4-phosphonooxybutyrate + NADH + H+ (R05681, EC 1.1.1.262). Catalysed by 4-hydroxythreonine-4-phosphate dehydrogenase: pdxA (DK60_753).
Step 5: 2-Amino-3-oxo-4-phosphonooxybutyrate <=> 3-Amino-2-oxopropyl phosphate. 2-Amino-3-oxo-4-phosphonooxybutyrate <=> 3-Amino-2-oxopropyl phosphate + CO2 (R07406, EC 1.1.1.262). Catalysed by 4-hydroxythreonine-4-phosphate dehydrogenase: pdxA.
Step 6: 3-Amino-2-oxopropyl phosphate <=> Pyridoxine phosphate. 3-Amino-2-oxopropyl phosphate + 1-Deoxy-D-xylulose 5-phosphate <=> Pyridoxine phosphate + Orthophosphate + 2 H2O (R05838, EC 2.6.99.2). Catalysed by pyridoxine 5-phosphate synthase: pdxJ (DK60_1418).
Step 7: Pyridoxine phosphate <=> Pyridoxal phosphate. Pyridoxine phosphate + Oxygen <=> Hydrogen peroxide + Pyridoxal phosphate (R00278, EC 1.4.3.5). Catalysed by pyridoxamine 5'-phosphate oxidase: pdxH (DK60_501).

Betaine degradation, bacteria, betaine => pyruvate (module M00975, partly present)
Step 1: Betaine <=> N,N-Dimethylglycine. Betaine + NADH + H+ + Oxygen <=> N,N-Dimethylglycine + NAD+ + Formaldehyde + H2O (R13016, EC 1.14.13.251). Catalysed by glycine betaine monooxygenase A: DK60_1488; glycine betaine monooxygenase B: DK60_1489.
Step 2: N,N-Dimethylglycine <=> Sarcosine. Reaction R01564 or R01565 or R13028. No gene is listed for this step.
Step 3: Sarcosine <=> Glycine. Sarcosine + H2O + Oxygen <=> Glycine + Formaldehyde + Hydrogen peroxide (R00610, EC 1.5.3.1). Catalysed by sarcosine oxidase, subunit alpha: DK60_329; sarcosine oxidase, subunit beta: DK60_327; sarcosine oxidase, subunit delta: soxD (DK60_328); sarcosine oxidase, subunit gamma: DK60_331. Alternatively: Sarcosine + Tetrahydrofolate + Oxygen <=> Glycine + 5,10-Methylenetetrahydrofolate + Hydrogen peroxide (R12967, EC 1.5.3.24). Catalysed by sarcosine oxidase, subunit alpha: DK60_329; sarcosine oxidase, subunit beta: DK60_327; sarcosine oxidase, subunit delta: soxD; sarcosine oxidase, subunit gamma: DK60_331.
Step 4: Glycine <=> L-Serine. 5,10-Methylenetetrahydrofolate + Glycine + H2O <=> Tetrahydrofolate + L-Serine (R00945, EC 2.1.2.1). Catalysed by glycine hydroxymethyltransferase: DK60_829.
Step 5: L-Serine <=> Pyruvate. L-Serine <=> Pyruvate + Ammonia (R00220, EC 4.3.1.17, 4.3.1.19). Catalysed by L-serine dehydratase: DK60_1223; threonine dehydratase: ilvA (DK60_1103).

Methylcitrate cycle (module M00982, partly present)
Step 1: Oxaloacetate + Propanoyl-CoA <=> 2-Methylcitrate. Reaction R00931. No gene is listed for this step.
Step 2: 2-Methylcitrate <=> 2-Methyl-trans-aconitate. Reaction R11263. No gene is listed for this step.
Step 3: 2-Methyl-trans-aconitate <=> (Z)-But-2-ene-1,2,3-tricarboxylate. Reaction R11264. No gene is listed for this step.
Step 4: (Z)-But-2-ene-1,2,3-tricarboxylate <=> (2S,3R)-3-Hydroxybutane-1,2,3-tricarboxylate. (2S,3R)-3-Hydroxybutane-1,2,3-tricarboxylate <=> (Z)-But-2-ene-1,2,3-tricarboxylate + H2O (R04425, EC 4.2.1.99). Catalysed by aconitate hydratase A / 2-methylisocitrate dehydratase: acnA.
Step 5: (2S,3R)-3-Hydroxybutane-1,2,3-tricarboxylate <=> Succinate. (2S,3R)-3-Hydroxybutane-1,2,3-tricarboxylate <=> Pyruvate + Succinate (R00409, EC 4.1.3.30). Catalysed by isocitrate/methylisocitrate lyase: aceA.
Step 6: Succinate <=> Fumarate. Reaction R02164 (sdhA, DK60_1887, sdhC, sdhD), as in step 8 of module M00009.
Step 7: Fumarate <=> (S)-Malate. Reaction R01082 (DK60_1013, fumC), as in step 9 of module M00009.
Step 8: (S)-Malate <=> Oxaloacetate. Reaction R00342 (mdh), as in step 10 of module M00009.

Galactonate degradation, De Ley-Doudoroff pathway, galactonate => glycerate-3P (module M00552, partly present)
Step 1: D-Galactonate <=> 2-Dehydro-3-deoxy-D-galactonate. Reaction R03033. No gene is listed for this step.
Step 2: 2-Dehydro-3-deoxy-D-galactonate <=> 2-Dehydro-3-deoxy-6-phospho-D-galactonate. ATP + 2-Dehydro-3-deoxy-D-galactonate <=> ADP + 2-Dehydro-3-deoxy-6-phospho-D-galactonate (R03387, EC 2.7.1.58). Catalysed by 2-dehydro-3-deoxygalactonokinase: DK60_2630.
Step 3: 2-Dehydro-3-deoxy-6-phospho-D-galactonate <=> D-Glyceraldehyde 3-phosphate. 2-Dehydro-3-deoxy-6-phospho-D-galactonate <=> Pyruvate + D-Glyceraldehyde 3-phosphate (R01064, EC 4.1.2.21). Catalysed by 2-dehydro-3-deoxyphosphogalactonate aldolase: DK60_2629.
Step 4: D-Glyceraldehyde 3-phosphate <=> 3-Phospho-D-glyceroyl phosphate. Reaction R01061 (gap), as in step 5 of module M00003.
Step 5: 3-Phospho-D-glyceroyl phosphate <=> 3-Phospho-D-glycerate. Reaction R01512 (DK60_1734), as in step 4 of module M00003.

Phenylalanine biosynthesis, chorismate => phenylpyruvate => phenylalanine (module M00024, partly present)
Step 1: Chorismate <=> Prephenate (R01715, EC 5.4.99.5). Catalysed by chorismate mutase: DK60_1815.
Step 2: Prephenate <=> Phenylpyruvate. Prephenate <=> Phenylpyruvate + H2O + CO2 (R01373, EC 4.2.1.51). Catalysed by prephenate dehydratase: DK60_147.
Step 3: Phenylpyruvate <=> L-Phenylalanine. L-Phenylalanine + 2-Oxoglutarate <=> Phenylpyruvate + L-Glutamate (R00694, EC 2.6.1.1, 2.6.1.9). Catalysed by aspartate aminotransferase: DK60_1519; histidinol-phosphate aminotransferase: hisC, DK60_710.

GABA (gamma-Aminobutyrate) shunt (module M00027, partly present)
Step 1: L-Glutamate <=> 4-Aminobutanoate. Reaction R00261. No gene is listed for this step.
Step 2: 4-Aminobutanoate <=> Succinate semialdehyde. 4-Aminobutanoate + Pyruvate <=> Succinate semialdehyde + L-Alanine (R10178, EC 2.6.1.96). Catalysed by 4-aminobutyrate---pyruvate transaminase: DK60_292.
Step 3: Succinate semialdehyde <=> Succinate. Succinate semialdehyde + NAD+ + H2O <=> Succinate + NADH + H+ (R00713, EC 1.2.1.16). Catalysed by succinate-semialdehyde dehydrogenase / glutarate-semialdehyde dehydrogenase: DK60_1654, DK60_2125, DK60_2757. Alternatively: Succinate semialdehyde + NADP+ + H2O <=> Succinate + NADPH + H+ (R00714, EC 1.2.1.16, 1.2.1.79). Catalysed by succinate-semialdehyde dehydrogenase / glutarate-semialdehyde dehydrogenase: DK60_1654, DK60_2125, DK60_2757.

GABA biosynthesis, prokaryotes, putrescine => GABA (module M00136, partly present)
Step 1: Putrescine <=> gamma-L-Glutamylputrescine. Reaction R07414. No gene is listed for this step.
Step 2: gamma-L-Glutamylputrescine <=> gamma-Glutamyl-gamma-aminobutyraldehyde. gamma-L-Glutamylputrescine + H2O + Oxygen <=> gamma-Glutamyl-gamma-aminobutyraldehyde + Ammonia + Hydrogen peroxide (R07415, EC 1.4.3.-). Catalysed by gamma-glutamylputrescine oxidase: DK60_2463.
Step 3: gamma-Glutamyl-gamma-aminobutyraldehyde <=> 4-(L-gamma-Glutamylamino)butanoate. gamma-Glutamyl-gamma-aminobutyraldehyde + NAD+ + H2O <=> 4-(L-gamma-Glutamylamino)butanoate + NADH + H+ (R07417, EC 1.2.1.99). Catalysed by 4-(gamma-glutamylamino)butanal dehydrogenase: DK60_2856. Alternatively: gamma-Glutamyl-gamma-aminobutyraldehyde + NADP+ + H2O <=> 4-(L-gamma-Glutamylamino)butanoate + NADPH + H+ (R07418, EC 1.2.1.99). Catalysed by 4-(gamma-glutamylamino)butanal dehydrogenase: DK60_2856.
Step 4: 4-(L-gamma-Glutamylamino)butanoate <=> 4-Aminobutanoate. Reaction R07419. No gene is listed for this step.

CMP-KDO biosynthesis, ribulose-5P => CMP-KDO (module M00063, partly present)
Step 1: D-Ribulose 5-phosphate <=> D-Arabinose 5-phosphate. D-Arabinose 5-phosphate <=> D-Ribulose 5-phosphate (R01530, EC 5.3.1.13). Catalysed by arabinose-5-phosphate isomerase: DK60_2960.
Step 2: D-Arabinose 5-phosphate <=> 3-Deoxy-D-manno-octulosonate 8-phosphate. 3-Deoxy-D-manno-octulosonate 8-phosphate + Orthophosphate <=> Phosphoenolpyruvate + D-Arabinose 5-phosphate + H2O (R03254, EC 2.5.1.55). Catalysed by 2-dehydro-3-deoxyphosphooctonate aldolase (KDO 8-P synthase): kdsA (DK60_1185).
Step 3: 3-Deoxy-D-manno-octulosonate 8-phosphate <=> 3-Deoxy-D-manno-octulosonate. Reaction R03350. No gene is listed for this step.
Step 4: 3-Deoxy-D-manno-octulosonate <=> CMP-3-deoxy-D-manno-octulosonate. CTP + 3-Deoxy-D-manno-octulosonate <=> Diphosphate + CMP-3-deoxy-D-manno-octulosonate (R03351, EC 2.7.7.38). Catalysed by 3-deoxy-manno-octulosonate cytidylyltransferase (CMP-KDO synthetase): kdsB (DK60_149).

C1-unit interconversion, prokaryotes (module M00140, partly present)
Step 1: Tetrahydrofolate <=> 5,10-Methylenetetrahydrofolate. Reaction R00945 (DK60_829), as in step 4 of module M00975.
Step 2: 5,10-Methylenetetrahydrofolate <=> 5,10-Methenyltetrahydrofolate. 5,10-Methylenetetrahydrofolate + NADP+ <=> 5,10-Methenyltetrahydrofolate + NADPH (R01220, EC 1.5.1.5). Catalysed by methylenetetrahydrofolate dehydrogenase (NADP+) / methenyltetrahydrofolate cyclohydrolase: DK60_2475.
Step 3: 5,10-Methenyltetrahydrofolate <=> 10-Formyltetrahydrofolate. 5,10-Methenyltetrahydrofolate + H2O <=> 10-Formyltetrahydrofolate + H+ (R01655, EC 3.5.4.9). Catalysed by methylenetetrahydrofolate dehydrogenase (NADP+) / methenyltetrahydrofolate cyclohydrolase: DK60_2475.
Step 4: 10-Formyltetrahydrofolate <=> Tetrahydrofolate. Reaction R00943. No gene is listed for this step.

Pantothenate biosynthesis, valine/L-aspartate => pantothenate (module M00119, partly present)
Step 1: L-Valine <=> 3-Methyl-2-oxobutanoic acid. Reaction R01214 (DK60_2372), as in step 5 of module M00019.
Step 2: 3-Methyl-2-oxobutanoic acid <=> 2-Dehydropantoate. 5,10-Methylenetetrahydrofolate + 3-Methyl-2-oxobutanoic acid + H2O <=> Tetrahydrofolate + 2-Dehydropantoate (R01226, EC 2.1.2.11). Catalysed by 3-methyl-2-oxobutanoate hydroxymethyltransferase: panB (DK60_425).
Step 3: 2-Dehydropantoate <=> (R)-Pantoate. Reaction R02472. No gene is listed for this step.
Step 4: New starting compound: L-Aspartate <=> beta-Alanine. Reaction R00489. No gene is listed for this step.
Step 5: (R)-Pantoate + beta-Alanine <=> Pantothenate. ATP + (R)-Pantoate + beta-Alanine <=> AMP + Diphosphate + Pantothenate (R02473, EC 6.3.2.1). Catalysed by pantoate--beta-alanine ligase: panC (DK60_424).

Isoleucine biosynthesis, pyruvate => 2-oxobutanoate (module M00535, partly present)
Step 1: Pyruvate <=> (R)-2-Methylmalate. Reaction R07399. No gene is listed for this step.
Step 2: (R)-2-Methylmalate <=> 2-Methylmaleate. (R)-2-Methylmalate <=> 2-Methylmaleate + H2O (R03896, EC 4.2.1.35). Catalysed by 3-isopropylmalate/(R)-2-methylmalate dehydratase large subunit: leuC; 3-isopropylmalate/(R)-2-methylmalate dehydratase small subunit: leuD.
Step 3: 2-Methylmaleate <=> D-erythro-3-Methylmalate. 2-Methylmaleate + H2O <=> D-erythro-3-Methylmalate (R03898, EC 4.2.1.35). Catalysed by 3-isopropylmalate/(R)-2-methylmalate dehydratase large subunit: leuC; 3-isopropylmalate/(R)-2-methylmalate dehydratase small subunit: leuD.
Step 4: D-erythro-3-Methylmalate <=> 2-Oxobutanoate. 2-Oxobutanoate + CO2 + NADH + H+ <=> D-erythro-3-Methylmalate + NAD+ (R00994, EC 1.1.1.85). Catalysed by 3-isopropylmalate dehydrogenase: leuB.

Hydroxyproline degradation, trans-4-hydroxy-L-proline => 2-oxoglutarate (module M00948, partly present)
Step 1: Hydroxyproline <=> cis-4-Hydroxy-D-proline (R03296, EC 5.1.1.8). Catalysed by 4-hydroxyproline epimerase: prpA (DK60_1784).
Step 2: cis-4-Hydroxy-D-proline <=> 1-Pyrroline-4-hydroxy-2-carboxylate. Reaction R11428. No gene is listed for this step.
Step 3: 1-Pyrroline-4-hydroxy-2-carboxylate <=> 2,5-Dioxopentanoate. 1-Pyrroline-4-hydroxy-2-carboxylate + H2O <=> 2,5-Dioxopentanoate + Ammonia (R02280, EC 3.5.4.22). Catalysed by 1-pyrroline-4-hydroxy-2-carboxylate deaminase: dapA (DK60_3114).
Step 4: 2,5-Dioxopentanoate <=> 2-Oxoglutarate. 2,5-Dioxopentanoate + NADP+ + H2O <=> 2-Oxoglutarate + NADPH + H+ (R00264, EC 1.2.1.3). Catalysed by aldehyde dehydrogenase (NAD+): aldA (DK60_2376), DK60_2702.

Thiamine salvage pathway, HMP/HET => TMP (module M00899, partly present)
Step 1: 5-(2-Hydroxyethyl)-4-methylthiazole <=> 4-Methyl-5-(2-phosphooxyethyl)thiazole. Reaction R04448. No gene is listed for this step.
Step 2: New starting compound: 4-Amino-5-hydroxymethyl-2-methylpyrimidine <=> 4-Amino-2-methyl-5-(phosphooxymethyl)pyrimidine. ATP + 4-Amino-5-hydroxymethyl-2-methylpyrimidine <=> ADP + 4-Amino-2-methyl-5-(phosphooxymethyl)pyrimidine (R03471, EC 2.7.1.49). Catalysed by hydroxymethylpyrimidine/phosphomethylpyrimidine kinase: thiD (DK60_317).
Step 3: 4-Amino-2-methyl-5-(phosphooxymethyl)pyrimidine <=> 4-Amino-5-hydroxymethyl-2-methylpyrimidine diphosphate. ATP + 4-Amino-2-methyl-5-(phosphooxymethyl)pyrimidine <=> ADP + 4-Amino-5-hydroxymethyl-2-methylpyrimidine diphosphate (R04509, EC 2.7.4.7). Catalysed by hydroxymethylpyrimidine/phosphomethylpyrimidine kinase: thiD.
Step 4: 4-Amino-5-hydroxymethyl-2-methylpyrimidine diphosphate + 4-Methyl-5-(2-phosphooxyethyl)thiazole <=> Thiamin monophosphate. 4-Amino-5-hydroxymethyl-2-methylpyrimidine diphosphate + 4-Methyl-5-(2-phosphooxyethyl)thiazole <=> Diphosphate + Thiamin monophosphate (R03223, EC 2.5.1.3). Catalysed by thiamine-phosphate pyrophosphorylase: DK60_1714, thiE (DK60_313).

UDP-MurNAc biosynthesis, anhMurNAc => UDP-MurNAc (module M00996, partly present)
Step 1: 1,6-Anhydro-N-acetyl-beta-muramate <=> N-Acetylmuramic acid 6-phosphate. ATP + 1,6-Anhydro-N-acetyl-beta-muramate + H2O <=> ADP + N-Acetylmuramic acid 6-phosphate (R12755, EC 2.7.1.170). Catalysed by anhydro-N-acetylmuramic acid kinase: DK60_981.
Step 2: N-Acetylmuramic acid 6-phosphate <=> N-Acetylmuramate. Reaction R11785. No gene is listed for this step.
Step 3: N-Acetylmuramate <=> N-Acetylmuramic acid alpha-1-phosphate. N-Acetylmuramate + ATP <=> N-Acetylmuramic acid alpha-1-phosphate + ADP (R11024, EC 2.7.1.221). Catalysed by N-acetylmuramate 1-kinase: DK60_32.
Step 4: N-Acetylmuramic acid alpha-1-phosphate <=> UDP-N-acetylmuramate. N-Acetylmuramic acid alpha-1-phosphate + UTP <=> UDP-N-acetylmuramate + Diphosphate (R11025, EC 2.7.7.99). Catalysed by N-acetyl-alpha-D-muramate 1-phosphate uridylyltransferase: DK60_33.

C10-C20 isoprenoid biosynthesis, bacteria (module M00364, partly present)
Step 1: Dimethylallyl diphosphate + Isopentenyl diphosphate <=> Geranyl diphosphate. Dimethylallyl diphosphate + Isopentenyl diphosphate <=> Diphosphate + Geranyl diphosphate (R01658, EC 2.5.1.1). Catalysed by farnesyl diphosphate synthase: ispA (DK60_1771).
Step 2: Geranyl diphosphate + Isopentenyl diphosphate <=> trans,trans-Farnesyl diphosphate. Geranyl diphosphate + Isopentenyl diphosphate <=> Diphosphate + trans,trans-Farnesyl diphosphate (R02003, EC 2.5.1.10). Catalysed by farnesyl diphosphate synthase: ispA.
Step 3: trans,trans-Farnesyl diphosphate + Isopentenyl diphosphate <=> Geranylgeranyl diphosphate. Reaction R02061. No gene is listed for this step.

Methionine degradation (module M00035, partly present)
Step 1: L-Methionine <=> S-Adenosyl-L-methionine. Orthophosphate + Diphosphate + S-Adenosyl-L-methionine <=> ATP + L-Methionine + H2O (R00177, EC 2.5.1.6). Catalysed by S-adenosylmethionine synthetase: metK (DK60_87).
Step 2: S-Adenosyl-L-methionine <=> S-Adenosyl-L-homocysteine. Reaction R04858. No gene is listed for this step.
Step 3: S-Adenosyl-L-homocysteine <=> L-Homocysteine. S-Adenosyl-L-homocysteine + H2O <=> Adenosine + L-Homocysteine (R00192, EC 3.13.2.1). Catalysed by adenosylhomocysteinase: ahcY (DK60_30).
Step 4: L-Serine + L-Homocysteine <=> L-Cystathionine. Reaction R01290. No gene is listed for this step.

Galactose degradation, Leloir pathway, galactose => alpha-D-glucose-1P (module M00632, partly present)
Step 1: D-Galactose <=> alpha-D-Galactose (R10619, EC 5.1.3.3). Catalysed by aldose 1-epimerase: galm (DK60_917).
Step 2: alpha-D-Galactose <=> alpha-D-Galactose 1-phosphate. Reaction R01092. No gene is listed for this step.
Step 3: alpha-D-Galactose 1-phosphate + UDP-glucose <=> UDP-alpha-D-galactose + D-Glucose 1-phosphate. Reaction R00955. No gene is listed for this step.
Step 4: UDP-alpha-D-galactose <=> UDP-glucose. UDP-glucose <=> UDP-alpha-D-galactose (R00291, EC 5.1.3.2). Catalysed by UDP-glucose 4-epimerase: galE (DK60_1117).

dTDP-6-deoxy-L-Tal biosynthesis, Glc-1P => dTDP-6-deoxy-L-Tal (module M01022, partly present)
Step 1: D-Glucose 1-phosphate <=> dTDP-glucose. Reaction R02328. No gene is listed for this step.
Step 2: dTDP-glucose <=> dTDP-4-oxo-6-deoxy-D-glucose. dTDP-glucose <=> dTDP-4-oxo-6-deoxy-D-glucose + H2O (R06513, EC 4.2.1.46). Catalysed by dTDP-glucose 4,6-dehydratase: DK60_2544.
Step 3: dTDP-4-oxo-6-deoxy-D-glucose <=> dTDP-4-dehydro-beta-L-rhamnose (R06514, EC 5.1.3.13). Catalysed by dTDP-4-dehydrorhamnose 3,5-epimerase: rfbC (DK60_2164).
Step 4: dTDP-4-dehydro-beta-L-rhamnose <=> dTDP-6-deoxy-beta-L-talose. Reaction R10190 or R02776. No gene is listed for this step.

Further reactions
  3-Hydroxypropionyl-CoA <=> Propenoyl-CoA. 3-Hydroxypropionyl-CoA <=> Propenoyl-CoA + H2O (R03045, EC 4.2.1.17). Catalysed by enoyl-CoA hydratase: DK60_112, DK60_2768, DK60_3097; 3-hydroxyacyl-CoA dehydrogenase / enoyl-CoA hydratase / 3-hydroxybutyryl-CoA epimerase: DK60_2488.
  3-Methylfumaryl-CoA <=> (3S)-Citramalyl-CoA. 3-Methylfumaryl-CoA + H2O <=> (3S)-Citramalyl-CoA (R09282, EC 4.2.1.153). Catalysed by 3-methylfumaryl-CoA hydratase: DK60_3043.
  Catechol <=> 2-Hydroxymuconate semialdehyde. Catechol + Oxygen <=> 2-Hydroxymuconate semialdehyde (R00816, EC 1.13.11.2). Catalysed by catechol 2,3-dioxygenase: DK60_907.
